AGORA2 Stenotrophomonas maltophilia AU12 09: Exchange/demand reaction
Organism: Stenotrophomonas maltophilia AU12 09
133 reactions and 113 genes.

1. Demand for ATP, Cytosolic (DM_atp_c_)
   ATP + H2O -> ADP + H+ + phosphate  (cytosol)
   MetaNetX MNXR892

2. DNA replication (dreplication)
   -> DNA replication  (cytosol)
   Genes: C405_RS09035 and C405_RS00575 and unknown gene and C405_RS17715 and C405_RS15890 and C405_RS02580 and C405_RS09040 and C405_RS15730 and (C405_RS16990 or WP_005415629.1) and unknown gene and (C405_RS17610 or C405_RS00290) and C405_RS04325 and C405_RS09580 and C405_RS00570 and C405_RS07955 and (C405_RS00280 or WP_005421355.1 or WP_005415011.1 or C405_RS20345) and (C405_RS00585 or WP_005421206.1) and (C405_RS04375 or WP_005419627.1) and unknown gene and C405_RS14905 and (WP_005421166.1 or WP_005418211.1) and C405_RS09565 and (WP_005417380.1 or C405_RS09605)

3. Protein biosynthesis (pbiosynthesis)
   -> Protein biosynthesis  (cytosol)
   Genes: C405_RS18325 and C405_RS02205 and C405_RS18295 and C405_RS02315 and C405_RS18320 and C405_RS20330 and C405_RS18220 and C405_RS13310 and C405_RS18275 and unknown gene and C405_RS03855 and C405_RS06870 and C405_RS02375 and C405_RS14750 and C405_RS19385 and C405_RS18180 and C405_RS08500 and C405_RS09555 and C405_RS18245 and C405_RS16590 and C405_RS18345 and C405_RS16575 and C405_RS18265 and C405_RS09805 and C405_RS03850 and C405_RS18210 and C405_RS18350 and C405_RS09550 and C405_RS18250 and C405_RS16435 and C405_RS18240 and C405_RS18290 and unknown gene and C405_RS18285 and C405_RS18195 and C405_RS18280 and C405_RS16600 and C405_RS18225 and C405_RS18235 and unknown gene and (C405_RS04410 or WP_005419618.1) and C405_RS09535 and C405_RS18310 and C405_RS02555 and C405_RS08830 and C405_RS18270 and C405_RS08445 and C405_RS15810 and C405_RS00565 and C405_RS18190 and C405_RS02005 and C405_RS17660 and C405_RS08480 and unknown gene and C405_RS07885 and C405_RS02370 and C405_RS16120 and C405_RS18200 and C405_RS08495 and C405_RS18215 and C405_RS18305 and C405_RS18230 and C405_RS09545 and C405_RS18260 and C405_RS16605 and C405_RS12995 and C405_RS02560 and unknown gene and C405_RS18340 and C405_RS18300 and unknown gene and C405_RS07945 and C405_RS16420 and C405_RS08490 and C405_RS05995 and C405_RS13795 and C405_RS08045

4. RNA transcription (rtranscription)
   -> RNA transcription  (cytosol)
   Genes: unknown gene and (C405_RS07655 or WP_005418230.1) and C405_RS16425 and C405_RS05185 and unknown genes and C405_RS08420 and (C405_RS00560 or WP_042359324.1) and C405_RS18185 and C405_RS18330 and C405_RS18335 and (WP_005419586.1 or C405_RS04465)

Boundary reactions, cytosol, leaves the system: 2-(Hydroxymethyl)phenol; 4-Hydroxy-benzyl alcohol; 5-deoxyribose; 5-Methylthio-D-ribose.

Boundary reactions, extracellular space, both ways: 1,5-Diaminopentane; meso-2,6-Diaminoheptanedioate; 2-Hydroxyphenylacetate; 5-Fluorouracil; 7-Aminoclonazepam; chenodeoxycholate; Acetate; Acetoacetate; N-acetyl-D-glucosamine; Adenosine; 2-Oxoglutarate; D-alanine; L-alanine; 7-Amino Nitrozepam; Arbutin; L-arginine; Arsenobetaine; arsenite; arsenate; Butyrate; benzoate; Benzamide; calcium(2+); Cob(I)alamin; Cadmium; cellobiose; Chloramphenicol; Choline; Cholate; Citrate; Chloride; Carbon dioxide; Co2+; Cu2+; Cytidine; Clonazepam; 2-deoxyadenosine; deoxycholic acid; Deoxycytidine; laurate; glycochenodeoxycholate; Deoxyguanosine; Deoxyinosine; Deoxyuridine; 5-Fluorocytosine; Fe2+; Fe3+; D-Fructose; Fumarate; D-Galactose; galactitol; D-Glucosamine; glycolaldehyde; glycocholate; D-glucose; L-glutamate; Glycine; glycine betaine; Glycerol 3-phosphate; proton; Water; Hexadecanoate (n-C16:0); Hg2+; L-histidine; Hypoxanthine; L-isoleucine; Inosine; potassium; D-lactate; L-lactate; Lactose; L-leucine; L-lysine; L-malate; Maltose; D-Mannose; D-Methionine; L-methionine; L-methionine-R-sulfoxide; L-Methionine Sulfoxide; magnesium; Mn2+; D-Mannitol; Sodium; Nitrosochloramphenicol; Ammonium; NMN; Nitrite; Nitrate; Nitrazepam, Benzalin, Neozepam; O2; octadecanoate (n-C18:0); Ornithine; oxalate(2-); Lead; Protoheme; hydrogenphosphate; Propionate; Diphosphate; L-proline; Putrescine; Pyruvate; R406; R788 (Fostamatinib); Salicin; D-glucitol; D-serine; L-serine; sulfate; Spermidine; Succinate; Sucrose; Taurine; taurocholate; taurochenodeoxycholate; Taurodeoxycholic acid; Thymidine; Trehalose; tetradecanoate (n-C14:0); Uridine; L-valine; aldehydo-D-xylose; Zinc.

Boundary reactions, cytosol, both ways: Produced biomass; Peptidoglycan polymer (n-1 subunits).